Alternate Carbon Metabolism in an organism or community that the file does not name (part 1 of 2)
Subsystem of SRR9220598.asm1 (Gibbons-Lab/2021_microbiome_course_data), a genome-scale metabolic model of an organism or community that the file does not name. It holds 213 reactions and 289 genes.
The model file names no subsystems; reactions are grouped by the subsystem or pathway that their identifiers have in BiGG, VMH, KEGG or MetaCyc, so a group may be only a fragment of its pathway.

1. S-Propane-1,2-diol facilitated transport
   (S)-Propane-1,2-diol [extracellular space] <=> (S)-Propane-1,2-diol [cytosol]
   Genes: k141_159_212 or k141_159_452
   MetaNetX MNXR94684

2. Lacaldehyde reductase (S-propane-1,2-diol forming), EC 1.1.1.77
   H+ + L-Lactaldehyde + NADH <=> (S)-Propane-1,2-diol + NAD+  (cytosol)
   Genes: k141_139_96 or k141_39_29
   Rhea 15933, 15934; KEGG R02258; MetaNetX MNXR95714

3. Propanediol dehydratase, EC 4.2.1.28
   (S)-Propane-1,2-diol => H2O + Propanal  (cytosol)
   Genes: (k141_159_216 and k141_159_217 and k141_159_449) or (k141_159_447 and k141_159_448 and k141_159_449) or (k141_159_215 and k141_159_219 and k141_159_446 and k141_159_447 and k141_159_448)
   MetaNetX MNXR103104

4. Aldehyde dehydrogenase (propanal, NADP)
   H2O + NADP+ + Propanal => 2 H+ + NADPH + Propionate (n-C3:0)  (cytosol)
   Genes: k141_124_53 or k141_50_57 or k141_89_19
   MetaNetX MNXR95754

5. Acetate-CoA ligase (ADP-forming), EC 6.2.1.13
   ATP + CoA + Propionate (n-C3:0) => ADP + Phosphate + Propanoyl-CoA  (cytosol)
   Genes: k141_139_75 or k141_24_66
   MetaNetX MNXR95221

6. 2-methylcitrate synthase, EC 2.3.3.5
   H2O + Oxaloacetate + Propanoyl-CoA => 2-Methylcitrate + CoA + H+  (cytosol)
   Genes: k141_139_73
   Rhea 23780, 23781; KEGG R00931; MetaNetX MNXR101417

7. 2-methylcitrate dehydratase, EC 4.2.1.79
   2-Methylcitrate => Cis-2-Methylaconitate + H2O  (cytosol)
   Genes: k141_139_74
   Rhea 17725, 17726; KEGG R04424; MetaNetX MNXR101413

8. 2-methylisocitrate dehydratase, EC 4.2.1.99
   Cis-2-Methylaconitate + H2O <=> Methylisocitrate  (cytosol)
   Genes: k141_68_22 or k141_78_129 or k141_88_7
   Rhea 17941, 17942; KEGG R04425; MetaNetX MNXR101580

9. Methylisocitrate lyase, EC 4.1.3.30
   Methylisocitrate <=> Pyruvate + Succinate  (cytosol)
   Genes: k141_139_72 or k141_24_4
   Rhea 16809, 16810; KEGG R00409; MetaNetX MNXR101415

10. 2-dehydro-3-deoxy-D-arabinonate Aldolase
   2-dehydro-3-deoxy-D-arabinonate <=> Glycolaldehyde + Pyruvate  (cytosol)
   Genes: k141_124_122

11. 2-dehydro-3-deoxy-6-phosphogalactonate aldolase, EC 4.1.2.21, 4.1.2.55
   2-Dehydro-3-deoxy-D-galactonate 6-phosphate <=> Glyceraldehyde 3-phosphate + Pyruvate  (cytosol)
   Genes: k141_82_66
   Rhea 24464, 24465; KEGG R01064; MetaNetX MNXR97220

12. Glyceraldehyde-3-phosphate phosphatase
   Glyceraldehyde 3-phosphate + H2O => D-Glyceraldehyde + Phosphate  (cytosol)
   Genes: k141_45_272

13. Alcohol dehydrogenase (glycerol), EC 1.1.1.21, 1.1.1.72
   D-Glyceraldehyde + H+ + NADH <=> Glycerol + NAD+  (cytosol)
   Genes: k141_106_139 or k141_133_16 or k141_139_96 or k141_48_160 or k141_50_57 or k141_50_58 or k141_78_22 or k141_89_19
   Rhea 30027, 30028; KEGG R01036; MetaNetX MNXR95709

14. Glycerol dehydrogenase, EC 1.1.1.6
   Glycerol + NAD+ => Dihydroxyacetone + H+ + NADH  (cytosol)
   Genes: k141_129_13 or k141_140_34
   Rhea 13769, 13770; KEGG R01034; MetaNetX MNXR100326

15. Dihydroxyacetone phosphotransferase, EC 2.7.1.121
   Dihydroxyacetone + Phosphoenolpyruvate => Dihydroxyacetone phosphate + Pyruvate  (cytosol)
   Genes: (k141_69_18 and k141_69_19) or (k141_106_13 and k141_69_18 and k141_69_19) or (k141_106_12 and k141_106_13 and k141_69_18 and k141_69_19 and k141_69_20)
   Rhea 18381, 18382; KEGG R01012; MetaNetX MNXR97364

16. Alkaline phosphatase, EC 3.1.3.1, 3.1.3.2
   Dihydroxyacetone phosphate + H2O => Dihydroxyacetone + Phosphate  (cytosol)
   Genes: k141_139_115 or k141_155_1
   Rhea 51728, 51729; KEGG R01010; MetaNetX MNXR95764

17. L-fuculose 1-phosphate aldolase, EC 4.1.2.17
   L-Fuculose 1-phosphate <=> Dihydroxyacetone phosphate + L-Lactaldehyde  (cytosol)
   Genes: k141_126_33 or k141_164_51 or k141_39_30
   Rhea 12933, 12934; KEGG R02262; MetaNetX MNXR99470

18. Glycerol-3-phosphate dehydrogenase (NADP), EC 1.1.1.94
   Glycerol 3-phosphate + NADP+ <=> Dihydroxyacetone phosphate + H+ + NADPH  (cytosol)
   Genes: k141_82_149
   Rhea 11096, 11097; KEGG R00844; MetaNetX MNXR99877

19. Rhamnulose-1-phosphate aldolase, EC 4.1.2.19
   L-Rhamnulose 1-phosphate <=> Dihydroxyacetone phosphate + L-Lactaldehyde  (cytosol)
   Genes: k141_25_55 or k141_25_57
   Rhea 19689, 19690; KEGG R02263; MetaNetX MNXR104043

20. Tagatose-bisphosphate aldolase, EC 4.1.2.40
   D-Tagatose 1,6-biphosphate <=> Dihydroxyacetone phosphate + Glyceraldehyde 3-phosphate  (cytosol)
   Genes: k141_89_146 or (k141_159_316 and k141_159_348) or (k141_159_317 and k141_159_349) or (k141_159_348 and k141_159_349) or (k141_89_139 and k141_89_146)
   Rhea 22948, 22949; KEGG R01069; MetaNetX MNXR104798

21. Lactaldehyde dehydrogenase, EC 1.2.1.22
   H2O + L-Lactaldehyde + NAD+ => 2 H+ + L-Lactate + NADH  (cytosol)
   Genes: k141_106_42 or k141_139_49 or k141_50_57 or k141_78_154 or k141_78_210 or k141_78_236
   Rhea 14277, 14278; KEGG R01446; MetaNetX MNXR101018

22. Lacaldehyde reductase (S-propane-1,2-diol forming)
   H+ + L-Lactaldehyde + NADPH => (S)-Propane-1,2-diol + NADP+  (cytosol)
   Genes: k141_139_67

23. Glycerol kinase, EC 2.7.1.30
   ATP + Glycerol => ADP + Glycerol 3-phosphate + H+  (cytosol)
   Genes: k141_25_79 or k141_39_33
   Rhea 21644, 21645; KEGG R00847; MetaNetX MNXR100348

24. Glycerol-3-phosphatase, EC 3.1.3.2, 3.1.3.21
   Glycerol 3-phosphate + H2O => Glycerol + Phosphate  (cytosol)
   Genes: k141_140_98 or k141_161_101 or k141_161_436 or k141_57_2
   KEGG R00841; MetaNetX MNXR99894

25. 3-oxoacid CoA-transferase (Succinyl-CoA: 3-methylbutanoate)
   3-Methylbutanoic acid + Succinyl-CoA <=> Isovaleryl-CoA + Succinate  (cytosol)
   Genes: k141_39_157
   MetaNetX MNXR102149

26. 3-Methylbutanoyl-CoA:(acceptor) 2,3-oxidoreductase, EC 1.3.8.4, 1.3.8.7, 1.3.99.10
   FAD + Isovaleryl-CoA <=> 3-Methylbut-2-enoyl-CoA + FADH2  (cytosol)
   Genes: k141_88_81
   Rhea 12276, 12277; KEGG R04095; MetaNetX MNXR95318

27. Propanoyl-CoA: succinate CoA-transferase, EC 2.8.3.1
   Propanoyl-CoA + Succinate => Propionate (n-C3:0) + Succinyl-CoA  (cytosol)
   Genes: k141_39_157
   MetaNetX MNXR103103

28. Propionate kinase, EC 2.7.2.15
   ADP + Propanoyl phosphate <=> ATP + Propionate (n-C3:0)  (cytosol)
   Genes: k141_159_104 or k141_161_439 or k141_161_98 or k141_89_125
   MetaNetX MNXR95897

29. Methylmalonyl-CoA mutase
   Succinyl-CoA => (S)-Methylmalonyl-CoA  (cytosol)
   Genes: k141_39_154
   MetaNetX MNXR101660

30. Methylmalonyl-CoA decarboxylase, EC 4.1.1.41, 4.1.1.9
   H+ + (S)-Methylmalonyl-CoA => CO2 + Propanoyl-CoA  (cytosol)
   Genes: k141_39_156
   Rhea 21396, 21397; KEGG R00923; MetaNetX MNXR101656

31. Propanoyl-CoA:NADP+ 2-oxidoreductase, EC 1.3.1.-, 1.3.1.84
   NADP+ + Propanoyl-CoA <=> H+ + NADPH + Propenoyl-CoA  (cytosol)
   Genes: k141_48_160
   Rhea 26454, 26455; KEGG R00919; MetaNetX MNXR102415

32. Phosphate acetyltransferase, EC 2.3.1.222, 2.3.1.8
   Phosphate + Propanoyl-CoA => CoA + Propanoyl phosphate  (cytosol)
   Genes: k141_106_50 or k141_159_442 or k141_161_440 or k141_161_97
   Rhea 28046, 28047; KEGG R00921; MetaNetX MNXR102416

33. Methylmalonyl-CoA epimerase, EC 5.1.99.1
   (R)-Methylmalonyl-CoA <=> (S)-Methylmalonyl-CoA  (cytosol)
   Genes: k141_124_75
   Rhea 20553, 20554; KEGG R02765; MetaNetX MNXR101657

34. Methylmalonyl-CoA mutase, EC 5.4.99.2
   Succinyl-CoA => (R)-Methylmalonyl-CoA  (cytosol)
   Genes: k141_39_154
   Rhea 22888, 22889; KEGG R00833; MetaNetX MNXR101661

35. 1,3-propanediol dehydrogenase
   3-Hydroxypropanal + H+ + NADPH <=> 1,3-Propanediol + NADP+  (cytosol)
   Genes: k141_89_19

36. 2-dehydro-D-gluconate reductase (NADH)
   2-Dehydro-D-gluconate + H+ + NADH => D-Gluconate + NAD+  (cytosol)
   Genes: k141_50_18
   Rhea 27910, 27911; MetaNetX MNXR94783

37. 5-keto-D-gluconate 5-reductase
   D-Gluconate + NAD+ <=> 5-Dehydro-D-gluconate + H+ + NADH  (cytosol)
   Genes: k141_39_70

38. 5-dehydro-D-gluconate reductase, EC 1.1.1.69
   5-Dehydro-D-gluconate + H+ + NADPH => D-Gluconate + NADP+  (cytosol)
   Genes: k141_39_70
   Rhea 23936, 23937; KEGG R01740; MetaNetX MNXR95065

39. Gluconokinase, EC 2.7.1.12
   ATP + D-Gluconate => 6-Phospho-D-gluconate + ADP + H+  (cytosol)
   Genes: k141_32_84 or k141_39_2
   Rhea 19433, 19434; KEGG R01737; MetaNetX MNXR100390

40. Phosphogluconate phosphatase
   6-Phospho-D-gluconate + H2O => D-Gluconate + Phosphate  (cytosol)
   Genes: k141_155_1 or k141_82_45

41. L-idonate 5-dehydrogenase, EC 1.1.1.264, 1.1.1.366
   5-Dehydro-D-gluconate + H+ + NADH <=> L-Idonate + NAD+  (cytosol)
   Rhea 21172, 21173; KEGG R05683; MetaNetX MNXR100801

42. 2-dehydro-D-gluconate reductase (NADPH), EC 1.1.1.215
   2-Dehydro-D-gluconate + H+ + NADPH => D-Gluconate + NADP+  (cytosol)
   Genes: k141_50_18
   Rhea 16653, 16654; KEGG R01739; MetaNetX MNXR94784

43. 2hh24dd hydratase
   2-Hydroxyhepta-2-4-dienedioate + H2O => 2,4-Dihydroxyhept-2-enedioate  (cytosol)
   Genes: k141_41_29
   MetaNetX MNXR137939

44. 2,4-dihydroxyhept-2-ene-1,7-dioic acid aldolase, EC 4.1.2.52
   2,4-Dihydroxyhept-2-enedioate => Pyruvate + Succinic semialdehyde  (cytosol)
   Genes: k141_41_28
   KEGG R01647; MetaNetX MNXR138233

45. 3-hydroxycinnamate hydroxylase, EC 1.14.13.127
   3-hydroxycinnamic acid + H+ + NADH + O2 => 2,3-dihydroxicinnamic acid + H2O + NAD+  (cytosol)
   Genes: k141_139_87
   Rhea 27846, 27847; KEGG R06787; MetaNetX MNXR94893

46. 2,3-dihydroxycinnamate 1,2-dioxygenase, EC 1.13.11.16
   2,3-dihydroxicinnamic acid + O2 => H+ + 2-hydroxy-6-ketononatrienedioate  (cytosol)
   Genes: k141_139_88
   KEGG R06788; MetaNetX MNXR97379

47. 2-hydroxy-6-ketononotrienedioate hydrolase, EC 3.7.1.14
   H2O + 2-hydroxy-6-ketononatrienedioate => Fumarate + H+ + 2-Oxopent-4-enoate  (cytosol)
   Genes: k141_139_89
   MetaNetX MNXR138519

48. 2-oxopent-4-enoate hydratase, EC 4.2.1.80
   H2O + 2-Oxopent-4-enoate => 4-Hydroxy-2-oxopentanoate  (cytosol)
   Genes: k141_139_90 or k141_41_29
   Rhea 22580, 22581; MetaNetX MNXR126136

49. 4-hydroxy-2-oxopentanoate aldolase, EC 4.1.2.n4, 4.1.3.39
   4-Hydroxy-2-oxopentanoate => Acetaldehyde + Pyruvate  (cytosol)
   Genes: k141_139_92
   KEGG R00750; MetaNetX MNXR100679

50. Aldehyde dehydrogenase (acetaldehyde, NAD), EC 1.2.1.3, 1.2.1.5
   Acetaldehyde + H2O + NAD+ => Acetate + 2 H+ + NADH  (cytosol)
   Genes: k141_106_42 or k141_139_49 or k141_155_29 or k141_45_292 or k141_50_57 or k141_78_154 or k141_78_210
   Rhea 25294, 25295; KEGG R00710; MetaNetX MNXR95749

51. Aldehyde dehydrogenase (acetaldehyde, NADP), EC 1.2.1.-, 1.2.1.4, 1.2.1.5
   Acetaldehyde + H2O + NADP+ => Acetate + 2 H+ + NADPH  (cytosol)
   Genes: k141_106_42 or k141_124_53 or k141_139_49 or k141_45_292 or k141_50_57 or k141_59_40 or k141_78_210 or k141_89_13 or k141_89_19
   Rhea 25298, 25299; KEGG R00711; MetaNetX MNXR95750

52. 3-(3-hydroxy-phenyl)propionate hydroxylase, EC 1.14.13.127
   3-(3-hydroxy-phenyl)propionate + H+ + NADH + O2 => 3-(2,3-Dihydroxyphenyl)propanoate + H2O + NAD+  (cytosol)
   Genes: k141_139_87
   Rhea 24785, 24786; KEGG R06786; MetaNetX MNXR94903

53. 2,3-dihydroxypheylpropionate 1,2-dioxygenase, EC 1.13.11.16
   3-(2,3-Dihydroxyphenyl)propanoate + O2 => H+ + 2-Hydroxy-6-oxonona-2,4-diene-1,9-dioate  (cytosol)
   Genes: k141_139_88
   Rhea 23840, 23841; KEGG R04376; MetaNetX MNXR100695

54. 2-hydroxy-6-ketonona-2,4-dienedioic acid hydrolase, EC 3.7.1.14
   H2O + 2-Hydroxy-6-oxonona-2,4-diene-1,9-dioate => H+ + 2-Oxopent-4-enoate + Succinate  (cytosol)
   Genes: k141_139_89
   MetaNetX MNXR138518

55. Alpha-amylase
   1,4-alpha-D-glucan => Maltohexaose  (cytosol)
   Genes: k141_159_130 or k141_159_534
   MetaNetX MNXR95153

56. Amylomaltase (maltohexaose), EC 2.4.1.25
   Maltose + Maltohexaose => D-Glucose + Maltoheptaose  (cytosol)
   Genes: k141_32_106
   MetaNetX MNXR95803

57. Xylose isomerase, EC 5.3.1.5
   D-Glucose <=> D-Fructose  (cytosol)
   Genes: k141_50_30
   Rhea 28546, 28547; KEGG R00307; MetaNetX MNXR105254

58. Hexokinase (D-fructose:ATP), EC 2.7.1.1, 2.7.1.4
   ATP + D-Fructose => ADP + D-Fructose 6-phosphate + H+  (cytosol)
   Genes: k141_139_126 or k141_161_317 or k141_161_35 or k141_161_502 or k141_49_10
   KEGG R00867; MetaNetX MNXR100614

59. D-fructose 6-phosphate phosphatase
   D-Fructose 6-phosphate + H2O => D-Fructose + Phosphate  (cytosol)
   Genes: k141_155_1 or k141_161_436 or k141_48_23 or k141_57_2 or k141_82_62
   MetaNetX MNXR99077

60. Mannitol-1-phosphate 5-dehydrogenase, EC 1.1.1.17
   D-Mannitol 1-phosphate + NAD+ <=> D-Fructose 6-phosphate + H+ + NADH  (cytosol)
   Genes: k141_82_160
   Rhea 19661, 19662; KEGG R02703; MetaNetX MNXR101311

61. Mannose-6-phosphate isomerase, EC 5.3.1.8
   D-Mannose 6-phosphate <=> D-Fructose 6-phosphate  (cytosol)
   Genes: k141_159_274 or k141_159_390 or k141_45_157
   KEGG R01819; MetaNetX MNXR101382

62. Sorbitol-6-phosphate dehydrogenase, EC 1.1.1.140
   NAD+ + D-Sorbitol 6-phosphate <=> D-Fructose 6-phosphate + H+ + NADH  (cytosol)
   Genes: k141_126_67
   Rhea 19837, 19838; KEGG R05607; MetaNetX MNXR104285

63. Maltodextrin glucosidase (maltoheptaose), EC 3.2.1.20
   H2O + Maltoheptaose => D-Glucose + Maltohexaose  (cytosol)
   Genes: k141_124_30 or k141_139_134
   MetaNetX MNXR101623

64. Maltodextrin glucosidase (maltohexaose), EC 3.2.1.20
   H2O + Maltohexaose => D-Glucose + Maltopentaose  (cytosol)
   Genes: k141_124_30 or k141_139_134
   MetaNetX MNXR101622

65. Amylomaltase (maltopentaose), EC 2.4.1.25
   Maltose + Maltopentaose => D-Glucose + Maltohexaose  (cytosol)
   Genes: k141_32_106
   MetaNetX MNXR95802

66. Maltodextrin phosphorylase (maltohexaose), EC 2.4.1.1
   Maltohexaose + Phosphate <=> D-Glucose 1-phosphate + Maltopentaose  (cytosol)
   Genes: k141_32_105
   Rhea 29683, 29684; MetaNetX MNXR101633

67. Maltodextrin phosphorylase (maltopentaose), EC 2.4.1.1
   Maltopentaose + Phosphate <=> D-Glucose 1-phosphate + Maltotetraose  (cytosol)
   Genes: k141_32_105
   Rhea 29647, 29648; MetaNetX MNXR101632

68. Maltodextrin phosphorylase (maltoheptaose), EC 2.4.1.1
   Maltoheptaose + Phosphate <=> D-Glucose 1-phosphate + Maltohexaose  (cytosol)
   Genes: k141_32_105
   MetaNetX MNXR101634

69. Phosphoglucomutase, EC 5.4.2.2, 5.4.2.5, 5.4.2.8
   D-Glucose 1-phosphate <=> D-Glucose 6-phosphate  (cytosol)
   Genes: k141_140_112 or k141_155_1 or k141_159_273 or k141_159_391 or k141_48_90 or k141_78_171 or k141_82_145 or k141_82_45
   KEGG R08639; MetaNetX MNXR102548

70. Fructoselysine phosphate deglycase
   Fructoselysine Phosphate + H2O <=> D-Glucose 6-phosphate + L-Lysine  (cytosol)
   Genes: k141_32_152
   MetaNetX MNXR99653

71. Alpha,alpha-trehalose-phosphate synthase (UDP-forming), EC 2.4.1.15
   D-Glucose 6-phosphate + UDPglucose => H+ + Alpha,alpha'-Trehalose 6-phosphate + UDP  (cytosol)
   Genes: k141_159_103 or k141_159_561
   Rhea 18889, 18890; KEGG R00836, R06043; MetaNetX MNXR143415

72. Trehalose-6-phosphate hydrolase, EC 3.2.1.122, 3.2.1.93
   H2O + Alpha,alpha'-Trehalose 6-phosphate => D-Glucose 6-phosphate + D-Glucose  (cytosol)
   Genes: k141_124_30
   Rhea 23008, 23009; KEGG R00837, R06113; MetaNetX MNXR104925

73. Trehalose-phosphatase, EC 3.1.3.12
   H2O + Alpha,alpha'-Trehalose 6-phosphate => Phosphate + Trehalose  (cytosol)
   Genes: k141_159_103 or k141_159_104 or k141_159_560 or k141_78_170 or k141_89_125
   Rhea 23420, 23421; KEGG R02778, R06228; MetaNetX MNXR104926

74. Maltose trehalose isomerase, EC 5.4.99.16
   Trehalose <=> Maltose  (cytosol)
   Genes: k141_124_30 or k141_50_36
   Rhea 15145, 15146; KEGG R01557, R06218; MetaNetX MNXR101757

75. Amylomaltase (maltotriose), EC 2.4.1.25
   Maltose + Maltotriose => D-Glucose + Maltotetraose  (cytosol)
   Genes: k141_32_106
   MetaNetX MNXR95800

76. Amylomaltase (maltotetraose), EC 2.4.1.25
   Maltose + Maltotetraose => D-Glucose + Maltopentaose  (cytosol)
   Genes: k141_32_106
   MetaNetX MNXR95801

77. Maltodextrin glucosidase (maltopentaose), EC 3.2.1.20, 3.2.1.74
   H2O + Maltopentaose => D-Glucose + Maltotetraose  (cytosol)
   Genes: k141_124_30 or k141_139_134
   MetaNetX MNXR101621

78. Maltodextrin glucosidase (maltotetraose)
   H2O + Maltotetraose => D-Glucose + Maltotriose  (cytosol)
   Genes: k141_124_30 or k141_139_134
   MetaNetX MNXR101620

79. Maltodextrin glucosidase (maltotriose), EC 3.2.1.20
   H2O + Maltotriose => D-Glucose + Maltose  (cytosol)
   Genes: k141_124_30 or k141_139_134
   MetaNetX MNXR101619

80. Alpha,alpha-trehalase, EC 3.2.1.28
   H2O + Trehalose => 2 D-Glucose  (cytosol)
   Genes: k141_49_3 or k141_69_21
   Rhea 20868, 20869; KEGG R00010, R06103; MetaNetX MNXR95163

81. TREP
   Phosphate + Trehalose => D-Glucose 1-phosphate + D-Glucose  (cytosol)
   Genes: k141_78_170

82. UDPglucose--hexose-1-phosphate uridylyltransferase, EC 2.7.7.12
   Alpha-D-Galactose 1-phosphate + UDPglucose <=> D-Glucose 1-phosphate + UDPgalactose  (cytosol)
   Genes: k141_68_9
   Rhea 13989, 13990; KEGG R00955; MetaNetX MNXR143436

83. UDPglucose 4-epimerase, EC 5.1.3.2
   UDPglucose <=> UDPgalactose  (cytosol)
   Genes: k141_159_266 or k141_51_2 or k141_68_10 or k141_82_139
   Rhea 22168, 22169; KEGG R00291; MetaNetX MNXR143428

84. Alpha-amylase (periplasm)
   1,4-alpha-D-glucan => Maltohexaose  (periplasm)
   Genes: k141_50_36
   MetaNetX MNXR95153

85. Arbutin 6-phosphate glucohydrolase, EC 3.2.1.86
   Arbutin 6-phosphate + H2O => D-Glucose 6-phosphate + Hydroquinone  (cytosol)
   Genes: k141_126_56 or k141_39_139 or k141_45_280 or k141_45_44 or k141_82_39 or (k141_39_139 and k141_45_280)
   MetaNetX MNXR95165

86. N-acetylmuramate 6-phosphate hydrolase, EC 4.2.1.126
   N-acetylmuramate 6-phosphate + H2O => N-Acetyl-D-glucosamine 6-phosphate + D-Lactate  (cytosol)
   Genes: k141_106_24
   Rhea 26410, 26411; KEGG R08555; MetaNetX MNXR95273

87. N-acetylglucosamine-6-phosphate deacetylase, EC 3.5.1.25
   N-Acetyl-D-glucosamine 6-phosphate + H2O => Acetate + D-Glucosamine 6-phosphate  (cytosol)
   Genes: k141_140_100 or k141_89_144
   Rhea 22936, 22937; KEGG R02059; MetaNetX MNXR95528

88. Glucosamine-6-phosphate deaminase, EC 3.5.99.6
   D-Glucosamine 6-phosphate + H2O => D-Fructose 6-phosphate + Ammonium  (cytosol)
   Genes: k141_140_101 or k141_89_150
   KEGG R00765; MetaNetX MNXR99905

89. N-acetylmannosamine 6-phosphate epimerase, EC 5.1.3.9
   N-Acetyl-D-mannosamine 6-phosphate <=> N-Acetyl-D-glucosamine 6-phosphate  (cytosol)
   Genes: k141_48_131
   Rhea 25257, 25258; KEGG R02087; MetaNetX MNXR95804

90. N-Acetylneuraminate lyase, EC 4.1.3.3
   N-Acetylneuraminate => N-Acetyl-D-mannosamine + Pyruvate  (cytosol)
   Genes: k141_48_133
   Rhea 23296, 23297; KEGG R01811; MetaNetX MNXR95296

91. N-acetyl-D-mannosamine kinase, EC 2.7.1.60
   N-Acetyl-D-mannosamine + ATP => N-Acetyl-D-mannosamine 6-phosphate + ADP + H+  (cytosol)
   Genes: k141_48_130
   Rhea 25253, 25254; KEGG R02705; MetaNetX MNXR95805

92. Adenosine hydrolase, EC 3.2.2.1, 3.2.2.7, 3.2.2.8
   Adenosine + H2O => Adenine + D-Ribose  (cytosol)
   Genes: k141_140_85 or k141_161_319 or k141_88_90
   Rhea 18669, 18670; KEGG R01245; MetaNetX MNXR95459

93. Ribokinase, EC 2.7.1.15
   ATP + D-Ribose => ADP + H+ + Alpha-D-Ribose 5-phosphate  (cytosol)
   Genes: k141_124_90 or k141_25_30 or k141_82_4 or k141_89_38
   MetaNetX MNXR103431

94. Phosphopentomutase, EC 5.4.2.2, 5.4.2.7
   Alpha-D-Ribose 1-phosphate <=> Alpha-D-Ribose 5-phosphate  (cytosol)
   Genes: k141_159_273 or k141_159_391 or k141_32_144 or k141_41_62 or k141_48_90
   MetaNetX MNXR103115

95. Ribose 5-phosphate phosphatase
   H2O + Alpha-D-Ribose 5-phosphate => Phosphate + D-Ribose  (cytosol)
   Genes: k141_140_98 or k141_155_1 or k141_161_436 or k141_57_2 or k141_82_62
   MetaNetX MNXR103410

96. Alcohol dehydrogenase (butanol), EC 1.1.1.-
   Butanol + NAD+ <=> Butanal + H+ + NADH  (cytosol)
   Genes: k141_50_58 or k141_78_22
   Rhea 33199, 33200; KEGG R03544; MetaNetX MNXR95728

97. Aldehyde dehydrogenase (butanal, NAD)
   Butanal + H2O + NAD+ => Butyrate (n-C4:0) + 2 H+ + NADH  (cytosol)
   Genes: k141_78_210
   MetaNetX MNXR95755

98. Aldehyde dehydrogenase (phenylacetaldehyde, NAD), EC 1.2.1.39, 1.2.1.5
   H2O + NAD+ + Phenylacetaldehyde <=> 2 H+ + NADH + Phenylacetic acid  (cytosol)
   Genes: k141_106_42 or k141_139_49 or k141_41_32 or k141_50_57 or k141_78_154 or k141_78_210
   Rhea 21392, 21393; KEGG R02536; MetaNetX MNXR95743

99. Phenylacetate-CoA ligase, EC 6.2.1.30
   ATP + CoA + Phenylacetic acid => AMP + Phenylacetyl-CoA + Diphosphate  (cytosol)
   Genes: k141_78_223
   Rhea 20956, 20957; KEGG R02539; MetaNetX MNXR102315

100. Ring 1,2-phenylacetyl-CoA epoxidase (NADPH)
   H+ + NADPH + O2 + Phenylacetyl-CoA => H2O + NADP+ + Ring 1,2-epoxyphenylacetyl-CoA  (cytosol)
   Genes: k141_78_213 and k141_78_214 and k141_78_215 and k141_78_216 and k141_78_217
   MetaNetX MNXR102314

101. Ring 1,2-epoxyphenylacetyl-CoA isomerase (oxepin-CoA forming)
   Ring 1,2-epoxyphenylacetyl-CoA <=> 2-oxepin-2(3H)-ylideneacetyl-CoA  (cytosol)
   Genes: k141_78_219
   MetaNetX MNXR103993

102. Oxepin-CoA hydrolase/ 3-oxo-5,6-dehydrosuberyl-CoA semialdehyde dehydrogenase (NADP+)
   2-oxepin-2(3H)-ylideneacetyl-CoA + 2 H2O + NADP+ => 3-oxo-5,6-dehydrosuberyl-CoA + 2 H+ + NADPH  (cytosol)
   Genes: k141_78_212
   Rhea 34875, 34876; MetaNetX MNXR102240

103. 3-oxo-5,6-dehydrosuberyl-CoA thiolase, EC 2.3.1.223
   3-oxo-5,6-dehydrosuberyl-CoA + CoA => 2,3-dehydroadipyl-CoA + Acetyl-CoA  (cytosol)
   Genes: k141_78_219 and k141_78_222
   Rhea 34439, 34440; MetaNetX MNXR102241

104. 2,3-dehydroadipyl-CoA hydratase, EC 4.2.1.17
   2,3-dehydroadipyl-CoA + H2O <=> (3S)-3-Hydroxyadipyl-CoA  (cytosol)
   Genes: k141_161_483 or k141_161_54 or k141_48_5 or k141_78_218
   Rhea 34863, 34864; MetaNetX MNXR97357

105. 3-hydroxyadipyl-CoA dehydrogenase (NAD+), EC 1.1.1.157, 1.1.1.35
   (3S)-3-Hydroxyadipyl-CoA + NAD+ <=> H+ + NADH + 3-Oxoadipyl-CoA  (cytosol)
   Genes: k141_78_220
   Rhea 34851, 34852; KEGG R06941; MetaNetX MNXR100555